Cardiolipin Biosynthesis CL(18:2(9Z,12Z)/22:6(4Z,7Z,10Z,13Z,16Z,19Z)/20:5(5Z,8Z,11Z,14Z,17Z)/20:2(11Z,14Z)) (SMP0218819)

Organism: Homo sapiens
Category: Metabolite Pathway / Metabolic

Summary
Cardiolipin (CL) is an important component of the inner mitochondrial membrane where it constitutes about 20% of the total lipid composition. It is essential for the optimal function of numerous enzymes that are involved in mitochondrial energy metabolism (Wikipedia). Cardiolipin biosynthesis occurs mainly in the mitochondria, but there also exists an alternative synthesis route for CDP-diacylglycerol that takes place in the endoplasmic reticulum. This second route may supplement this pathway. All membrane-localized enzymes are coloured dark green in the image. First, dihydroxyacetone phosphate (or glycerone phosphate) from glycolysis is used by the cytosolic enzyme glycerol-3-phosphate dehydrogenase [NAD(+)] to synthesize sn-glycerol 3-phosphate. Second, the mitochondrial outer membrane enzyme glycerol-3-phosphate acyltransferase esterifies an acyl-group to the sn-1 position of sn-glycerol 3-phosphate to form 1-acyl-sn-glycerol 3-phosphate (lysophosphatidic acid or LPA). Third, the enzyme 1-acyl-sn-glycerol-3-phosphate acyltransferase converts LPA into phosphatidic acid (PA or 1,2-diacyl-sn-glycerol 3-phosphate) by esterifying an acyl-group to the sn-2 position of the glycerol backbone. PA is then transferred to the inner mitochondrial membrane to continue cardiolipin synthesis. Fourth, magnesium-dependent phosphatidate cytidylyltransferase catalyzes the conversion of PA into CDP-diacylglycerol. Fifth, CDP-diacylglycerol--glycerol-3-phosphate 3-phosphatidyltransferase synthesizes phosphatidylglycerophosphate (PGP). Sixth, phosphatidylglycerophosphatase and protein-tyrosine phosphatase dephosphorylates PGP to form phosphatidylglycerol (PG). Last, cardiolipin synthase catalyzes the synthesis of cardiolipin by transferring a phosphatidyl group from a second CDP-diacylglycerol to PG. It requires a divalent metal cation cofactor.

References
PMID 16678169, PMID 21173190, PMID 22409430, PMID 16460752, PMID 24549054, PMID 7772607, PMID 14702039, PMID 17974005